Organism: Saccharomyces cerevisiae
Category: Metabolite Pathway / Metabolic

Description:
The biosynthesis of cardiolipin (CL) begins in the endoplasmic reticulum. Glycerone phosphate interacts with an NADPH resulting in the release of NADP and glycerol 3-phosphate. Glycerol 3-phosphate reacts with glycerol-3-phosphate O-acyltransferase resulting in the release of 1-acyl-sn-glycerol 3-phosphate (lysophosphatidic acid or LysoPA). The resulting compound reacts with an acyl-CoA via lysophosphatidate acyltransferase, resulting in the release of a phosphatidic acid (PA or 1,2-diacyl-sn-glycerol 3-phosphate). Phosphatidic acid is transported to the mitochondrial outer membrane. Once in, it gets transported into the mitochondrial inner membrane. The phosphatidic acid reacts with cytidine triphosphate through a phosphatidate cytidyltransferase resulting in the release of a CDP-diacylglycerol (CDP-DG). The resulting compound reacts with a glycerol 3-phosphate through a CDP-diacylglycerol-glycerol-3-phosphate 3-phosphatidyltransferase resulting in the release of cytidine monophosphate and phosphatidylglycerophosphate (PGP). PGP reacts with phosphatidylglycerophosphatase GEP4 resulting in the release of phosphatidylglycerol (PG). PG reacts with a CDP-DG through a cardiolipin synthase resulting in the release of CL and cytidine monophosphate. Cardiolipin remodelling begins with the removal of an acyl chain to form 1-monolysocardiolipin (1-MLCL) via the lipase Cld1p. This is followed by the enzyme Taz1p transferring an acyl chain from a phospholipid (e.g. phosphatidylcholine) to reform cardiolipin.

Steps:
1. Hydrogen Ion + Glycerone phosphate + NADPH => NADP + Glycerol 3-phosphate
2. (2E)-Hexadecenoyl-CoA + Glycerol 3-phosphate => Coenzyme A + 1-palmitoylglycerol 3-phosphate; catalyst: Glycerol-3-phosphate O-acyltransferase (GPT2, SCT1)
3. Palmityl-CoA + 1-palmitoylglycerol 3-phosphate => Coenzyme A + PA(10:0/10:0); catalyst: oleoyl-CoA: lysophosphatidate acyltransferase (LOA1, ALE1, TGL4, SLC1, TGL5)
4. Transport: PA(10:0/10:0) [Mitochondrial Outer Membrane] => PA(10:0/10:0) [Inner Membrane]; transporter: Ups1/Mdm35p heterodimer (UPS1, MDM35)
5. Transport: PA(10:0/10:0) [Endoplasmic Reticulum] => PA(10:0/10:0) [Mitochondrial Outer Membrane]; transporter: ERMES COMPLEX (MMM1, MDM12, MDM10, MDM34)
6. Cytidine triphosphate + Hydrogen Ion + PA(10:0/10:0) => CDP-DG(10:0/10:0) + Pyrophosphate; catalyst: Phosphatidate cytidylyltransferase (CDS1, TAM41); EC 2.7.7.41
7. CDP-DG(10:0/10:0) + Glycerol 3-phosphate => Cytidine monophosphate + PGP(10:0/10:0) + Hydrogen Ion; catalyst: CDP-diacylglycerol--glycerol-3-phosphate 3-phosphatidyltransferase (PGS1); EC 2.7.8.5
8. PGP(10:0/10:0) + Water => PG(10:0/10:0) + Phosphate; catalyst: Phosphatidylglycerophosphatase GEP4, mitochondrial (GEP4); EC 3.1.3.27
9. PG(10:0/10:0) + CDP-DG(15:1(11Z)/25:1(9Z)) => Cytidine monophosphate + Hydrogen Ion + CL(10:0/10:0/15:1(11Z)/25:1(9Z)); catalyst: Cardiolipin synthase (CMP-forming) (CRD1); EC 2.7.8.41
10. CL(10:0/10:0/15:1(11Z)/25:1(9Z)) => CL(10:0/10:0/15:1(11Z)/25:1(9Z)) (the change is not specified)
11. CL(10:0/10:0/15:1(11Z)/25:1(9Z)) => 1-MLCL(0:0/16:0/16:0/16:0); catalyst: lipase Cldp1 (CENPK1137D_3078)
12. 1-MLCL(0:0/16:0/16:0/16:0) => 2-MLCL(16:0/16:0/16:0/0:0)
13. 2-MLCL(16:0/16:0/16:0/0:0) => 2-MLCL(16:0/16:0/16:0/0:0) (the change is not specified)
14. 2-MLCL(16:0/16:0/16:0/0:0) => CL(10:0/10:0/15:1(11Z)/25:1(9Z)); catalyst: transacylase Taz1p (CENPK1137D_1833)

Proteins:
Glycerol-3-phosphate O-acyltransferase 2 (GPT2, P36148); Glycerol-3-phosphate O-acyltransferase 1 (SCT1, P32784); acyl-CoA:lyso-phospholipid acyltransferase (ALE1, Q08548); Probable 1-acyl-sn-glycerol-3-phosphate acyltransferase (SLC1, P33333); Lipase 4 (TGL4, P36165); Lysophosphatidic acid:oleoyl-CoA acyltransferase 1 (LOA1, Q06508); Lipase 5 (TGL5, Q12043); CDP-diacylglycerol--glycerol-3-phosphate 3-phosphatidyltransferase (PGS1, P25578); Phosphatidate cytidylyltransferase, mitochondrial (TAM41, P53230); Phosphatidylglycerophosphatase GEP4, mitochondrial (GEP4, P38812); Protein UPS1, mitochondrial (UPS1, Q05776); Mitochondrial distribution and morphology protein 34 (MDM34, P53083); Phosphatidate cytidylyltransferase (CDS1, P38221); Mitochondrial distribution and morphology protein 35 (MDM35, O60200); Maintenance of mitochondrial morphology protein 1 (MMM1, P41800); Mitochondrial distribution and morphology protein 10 (MDM10, P18409); Mitochondrial distribution and morphology protein 12 (MDM12, Q92328); Cardiolipin synthase (CMP-forming) (CRD1, Q07560); lipase Cldp1 (CENPK1137D_3078, N1P9W4); transacylase Taz1p (CENPK1137D_1833, N1NWI7)

Metabolites:
(2E)-Hexadecenoyl-CoA; 1-MLCL(0:0/16:0/16:0/16:0); 1-palmitoylglycerol 3-phosphate; 2-MLCL(16:0/16:0/16:0/0:0); CDP-DG(10:0/10:0); CDP-DG(15:1(11Z)/25:1(9Z)); CL(10:0/10:0/15:1(11Z)/25:1(9Z)); Coenzyme A; Cytidine monophosphate; Cytidine triphosphate; Glycerol 3-phosphate; Glycerone phosphate; Hydrogen Ion; NADP; NADPH; PA(10:0/10:0); PG(10:0/10:0); PGP(10:0/10:0); Palmityl-CoA; Phosphate; Pyrophosphate; Water

References:
PMID 8196651, PMID 7961476, PMID 15210723, PMID 7476212, PMID 8789261, PMID 9169874, PMID 11544256, PMID 8196765, PMID 24374639, PMID 7608137, PMID 1332308, PMID 8972579, PMID 8203164

Pathway: Cardiolipin Biosynthesis CL(10:0/10:0/15:1(11Z)/25:1(9Z)) (SMP0002740, PW003538)